Penicillin and cephalosporin biosynthesis in Hirschia baltica (strain ATCC 49814 / DSM 5838 / IFAM 1418)
Subsystem of Path2Models BMID000000140420, a genome-scale metabolic model of Hirschia baltica (strain ATCC 49814 / DSM 5838 / IFAM 1418). It holds 1 reaction and 2 genes.
The model assigns no subsystems; reactions are grouped by the KEGG pathway of their KEGG reaction, so a group may be only a fragment of its pathway. Arrows are two-way because the pipeline did not curate directions.

1. Penicillin hydrolase (MNXR60099_i), EC 3.5.2.6
   H2O + penicillin <-> penicilloic acid  (intracellular)
   Genes: Hbal_2973 or Hbal_3075

Genes: Hbal_2973, Hbal_3075